One subsystem of Lactobacillus florum 8D (Tjmoutinho/Lactobacillus), a genome-scale metabolic model of Fructilactobacillus florum: 8 reactions and 7 genes.
The model file names no subsystems; reactions are grouped by the subsystem or pathway that their identifiers have in BiGG, VMH, KEGG or MetaCyc, so a group may be only a fragment of its pathway.

reaction | equation | compartment | EC | gene rule | PMID
UDP-N-acetylmuramate:NADP+ oxidoreductase | NADP + UDP-MurNAc ⇌ NADPH + H+ + UDP-N-acetylglucosamine enolpyruvate | cytosol | 1.1.1.158, 1.3.1.98 | 1221538_._3_._peg_._831 | -
Phosphoenolpyruvate:UDP-N-acetyl-D-glucosamine 1-carboxyvinyl-transferase | UDP-N-acetylglucosamine + Phosphoenolpyruvate ⇌ Phosphate + UDP-N-acetylglucosamine enolpyruvate | cytosol | 2.5.1.7 | 1221538_._3_._peg_._1198 or 1221538_._3_._peg_._684 | -
Acetyl-CoA:D-glucosamine-1-phosphate N-acetyltransferase | Acetyl-CoA + D-Glucosamine1-phosphate → CoA + H+ + N-Acetyl-D-glucosamine1-phosphate | cytosol | 2.3.1.157 | 1221538_._3_._peg_._691 and 1221538_._3_._peg_._691 | -
UTP:N-acetyl-alpha-D-glucosamine-1-phosphate uridylyltransferase | UTP + N-Acetyl-D-glucosamine1-phosphate ⇌ PPi + UDP-N-acetylglucosamine | cytosol | 2.7.7.23 | 1221538_._3_._peg_._691 and 1221538_._3_._peg_._691 | -
UDP-N-acetyl-D-glucosamine 4-epimerase | UDP-N-acetylglucosamine ⇌ UDP-N-acetyl-D-galactosamine | cytosol | 5.1.3.2, 5.1.3.7 | 1221538_._3_._peg_._416 | -
UDP-N-acetyl-D-glucosamine 2-epimerase | UDP-N-acetylglucosamine → UDP-N-acetyl-D-mannosamine | cytosol | 5.1.3.14 | - | -
ATP:D-galacturonate 1-phosphotransferase | ATP + D-Galacturonate ⇌ ADP + H+ + D-Galacturonate 1-phosphate | cytosol | 2.7.1.44 | 1221538_._3_._peg_._943 | -
D-Glucosamine 1-phosphate 1,6-phosphomutase | D-Glucosamine1-phosphate ⇌ D-Glucosamine phosphate | cytosol | 5.4.2.10 | 1221538_._3_._peg_._835 | -

Subsystem: Amino sugar and nucleotide sugar metabolism